2702.105 (emmamglass/bacterialvaginosis_interactions): Arginine and proline metabolism
Organism: Gardnerella vaginalis
14 reactions and 12 genes.
The model file names no subsystems; reactions are grouped by the subsystem or pathway that their identifiers have in BiGG, VMH, KEGG or MetaCyc, so a group may be only a fragment of its pathway.
Gene identifiers with a prefix, such as lagg:B0E33_10030, appear to be sequence matches in KEGG and can belong to other species.

reaction | equation | compartment | EC | gene rule | PMID
4-Guanidinobutanamide amidohydrolase | 4-Guanidinobutanamide + H2O => 4-Guanidinobutanoate + NH3 | cytosol | 3.5.1.4 | lagg:B0E33_10030 or vei:Veis_0353 | -
rxn05124 | gamma-L-Glutamylputrescine + H2O + O2 => gamma-glutamyl-gamma-butyraldehyde + H2O2 + NH3 | cytosol | 1.4.3.-, 1.4.3.M3 | bac:BamMC406_5161 | -
HPROa | trans-4-Hydroxy-L-proline + NAD <=> 3-Hydroxy-L-1-pyrroline-5-carboxylate + NADH + 2 H+ | cytosol | 1.5.1.2 | gvg:HMPREF0421_20704 | -
L-hydroxyproline dehydrogenase (NADP) | NADP + trans-4-Hydroxy-L-proline <=> NADPH + 2 H+ + 3-Hydroxy-L-1-pyrroline-5-carboxylate | cytosol | 1.5.1.2 | gvg:HMPREF0421_20704 | -
Ornithine Decarboxylase | Ornithine + H+ => CO2 + Putrescine | cytosol | 4.1.1.17 | nsh:GXM_10276 | -
Acetyl-Coa:Putrescine N-Acetyltransferase | Putrescine + Acetyl-CoA => N-Acetylputrescine + CoA + H+ | cytosol | 2.3.1.57 | frf:LO80_03075 | -
L-Ornithine Ammonia-Lyase (Cyclizing; L-Proline-Forming) | Ornithine => L-Proline + NH3 | cytosol | 4.3.1.12 | car:cauri_1343 | -
Proline Racemase | L-Proline => D-Proline | cytosol | 5.1.1.4 | hdi:HDIA_0807 | -
1-pyrroline-5-carboxylate reductase | NADP + L-Proline <=> 1-Pyrroline-5-carboxylate + NADPH + 2 H+ | cytosol | 1.5.1.2 | gvg:HMPREF0421_20704 | -
1-pyrroline-5-carboxylate reductase | NAD + L-Proline <=> NADH + 2 H+ + 1-Pyrroline-5-carboxylate | cytosol | 1.5.1.2 | gvg:HMPREF0421_20704 | -
L-erythro-4-Hydroxyglutamate:2-oxoglutarate aminotransferase | (2S,4R)-2-amino-4-hydroxypentanedioate + 2-Oxoglutarate <=> (2R)-2-hydroxy-4-oxopentanedioate + L-Glutamate | cytosol | 2.6.1.1, 2.6.1.23 | gvg:HMPREF0421_20325 | -
ATP-L-glutamate 5-phosphotransferase | ATP + L-Glutamate <=> ADP + L-Glutamyl 5-phosphate | cytosol | 2.7.2.11 | gvg:HMPREF0421_20324 | -
Glutamate-5-Semialdehyde Dehydrogenase, Glyoxysome | L-Glutamyl 5-phosphate + NADPH + H+ => L-Glutamate5-semialdehyde + NADP + Phosphate | cytosol | 1.2.1.41 | gvg:HMPREF0421_20864 | -
Amino-Acid N-Acetyltransferase | Acetyl-CoA + L-Glutamate => N-Acetyl-L-glutamate + CoA + H+ | cytosol | 2.3.1.1 | cig:E7741_00380 | -

Genes: frf:LO80_03075, lagg:B0E33_10030, vei:Veis_0353, gvg:HMPREF0421_20864, bac:BamMC406_5161, hdi:HDIA_0807, gvg:HMPREF0421_20704, gvg:HMPREF0421_20324, nsh:GXM_10276, cig:E7741_00380, car:cauri_1343, gvg:HMPREF0421_20325